1260222.3 (emmamglass/PATHGENN): Lipopolysaccharide biosynthesis
Organism: Chlamydia trachomatis IU824
11 reactions and 11 genes.
The model file names no subsystems; reactions are grouped by the subsystem or pathway that their identifiers have in BiGG, VMH, KEGG or MetaCyc, so a group may be only a fragment of its pathway.
The model names genes by KEGG entries, such as ctrd:SOTOND1_00433. These are probably homologs, not this organism's own genes.

1. Udp-2,3-Bis(3-Hydroxytetradecanoyl)Glucosamine:2,3-Bis-(3-Hydroxytetradecanoyl)-Alpha-D-Glucosaminyl-1-Phosphate 2,3-Bis(3-Hydroxytetradecanoyl)-Glucosaminyltransferase (rxn03159_c), EC 2.4.1.182
   UDP-2,3-bis(3-hydroxytetradecanoyl)glucosamine + Lipid X <=> Lipid A disaccharide + UDP  (cytosol)
   Genes: ctrd:SOTOND1_00433 or bacc:BRDCF_p905

2. Lipid-A 4'-Kinase (rxn27286_c), EC 2.7.1.130
   ATP + Lipid A disaccharide <=> Lipid IV(A) + ADP + H+  (cytosol)
   Genes: ctrd:SOTOND1_00424

3. Cmp-3-Deoxy-D-Manno-Oct-2-Ulosonate:Lipid Iva 3-Deoxy-D-Manno-Oct-2-Ulosonate Transferase (rxn03182_c), EC 2.4.99.12
   CMP-KDO + Lipid IV(A) <=> KDO-lipid IV(A) + CMP + H+  (cytosol)
   Genes: ctr:CT_208

4. Cmp-3-Deoxy-D-Manno-Oct-2-Ulosonate:(Kdo)-Lipid Iva 3-Deoxy-D-Manno-Oct-2-Ulosonate Transferase (rxn03439_c), EC 2.4.99.13
   CMP-KDO + KDO-lipid IV(A) <=> kdo2-lipid iva + CMP + H+  (cytosol)
   Genes: ctr:CT_208

5. LAUROYLACYLTRAN-RXN (rxn20026_c), EC 2.3.1.-, 2.3.1.241
   kdo2-lipid iva + Dodecanoyl-ACP <=> Lauroyl-KDO2-lipid IV(A) + ACP  (cytosol)
   Genes: ctrd:SOTOND1_00011

6. Endotoxin Synthesis (myristoyl transferase) (rxn06848_c), EC 2.3.1.-
   kdo2-lipid a + ACP <=> Lauroyl-KDO2-lipid IV(A) + Myristoyl-ACP  (cytosol)
   Genes: btrh:F543_17070

7. (R)-3-Hydroxytetradecanoly-[Acyl-Carrier-Protein]:Udp-N-Acetyl-Glucosamine 3-O-(3-Hydroxytetradecanoyl)Transferase (rxn06729_c), EC 2.3.1.129
   UDP-N-acetylglucosamine + H+ + HMA <=> UDP-3-O-(beta-hydroxymyristoyl)-N-acetylglucosamine + ACP  (cytosol)
   Genes: ctrd:SOTOND1_00565

8. LpxC deacetylase (rxn31098_c), EC 3.5.1.108
   H2O + UDP-3-O-(beta-hydroxymyristoyl)-N-acetylglucosamine <=> Acetate + UDP-3-O-(beta-hydroxymyristoyl)-D-glucosamine  (cytosol)
   Genes: ctrd:SOTOND1_00567

9. (3R)-3-Hydroxymyristoyl-[Acyl-Carrier Protein]:Udp-3-O-[(3R)-3-Hydroxymyristoyl]-Alpha-D-Glucosamine N-Acetyltransferase (rxn06723_c), EC 2.3.1.191
   UDP-2,3-bis(3-hydroxytetradecanoyl)glucosamine + ACP <=> UDP-3-O-(beta-hydroxymyristoyl)-D-glucosamine + HMA  (cytosol)
   Genes: ctr:CT_243

10. 2-Dehydro-3-deoxy-D-octonate-8-phosphate (rxn32365_c), EC 2.5.1.55, 4.1.2.16
   D-Arabinose5-phosphate + H2O + Phosphoenolpyruvate => 3-Deoxy-D-manno-octulosonate8-phosphate + Phosphate  (cytosol)
   Genes: ctrd:SOTOND1_00696

11. CTP:3-deoxy-D-manno-octulosonate cytidylyltransferase (rxn02405_c), EC 2.7.7.38
   KDO + CTP => CMP-KDO + PPi + H+  (cytosol)
   Genes: ctg:E11023_00940